Lachnobacterium_bovis_NK4B19_[LacbovNK4B19_FD]-draft (thh32/MiMiC2): guanine and guanosine salvage
Organism: Lachnobacterium bovis NK4B19
3 reactions and 1 gene.

- Phosphate + Deoxyguanosine ⇌ deoxyribose-1-phosphate + Guanine in the cytosol. Deoxyguanosine:orthophosphate ribosyltransferase (EC 2.4.2.2, 2.4.2.4), encoded by scaffold00002_75116_73878.
- Phosphate + Deoxyuridine ⇌ Uracil + deoxyribose-1-phosphate in the cytosol. deoxyuridine:orthophosphate 2-deoxy-D-ribosyltransferase (EC 2.4.2.2, 2.4.2.4), encoded by scaffold00002_75116_73878.
- Phosphate + Deoxyinosine ⇌ HYXN + deoxyribose-1-phosphate in the cytosol. Deoxyinosine:orthophosphate ribosyltransferase (EC 2.4.2.2, 2.4.2.4), encoded by scaffold00002_75116_73878.